Fructose and mannose metabolism in Hoylesella buccalis
Subsystem of 28127.0 (lanl/friendlyNets), a genome-scale metabolic model of Hoylesella buccalis. It holds 7 reactions and 7 genes.
The model file names no subsystems; reactions are grouped by the subsystem or pathway that their identifiers have in BiGG, VMH, KEGG or MetaCyc, so a group may be only a fragment of its pathway.

1. D-Fructose 1-phosphate D-glyceraldehyde-3-phosphate-lyase (rxn01870_c0), EC 4.1.2.13
   D-fructose-1-phosphate <-> D-Glyceraldehyde + Glycerone-phosphate  (cytosol)
   Genes: UEA61826.1

2. GDP-L-fucose:NADP+ 4-oxidoreductase (3,5-epimerizing) (rxn03962_c0), EC 1.1.1.271
   GDP-L-fucose + NADP <-> NADPH + H+ + GDP-4-dehydro-D-rhamnose  (cytosol)
   Genes: UEA63164.1

3. L-fucose aldose-ketose-isomerase (rxn02263_c0), EC 5.3.1.25, 5.3.1.3
   L-Fucose <-> L-Fuculose  (cytosol)
   Genes: UEA63870.1

4. D-Mannose 6-phosphate 1,6-phosphomutase (rxn01329_c0), EC 5.4.2.8
   D-mannose-6-phosphate <-> D-Mannose1-phosphate  (cytosol)
   Genes: UEA62219.1

5. GTP:alpha-D-mannose-1-phosphate guanylyltransferase (rxn00641_c0), EC 2.7.7.13
   GTP + D-Mannose1-phosphate -> PPi + GDP-mannose  (cytosol)
   Genes: UEA62677.1 or UEA63617.1

6. GDP-mannose 4,6-hydro-lyase (GDP-4-dehydro-6-deoxy-D-mannose-forming) (rxn00642_c0), EC 4.2.1.47
   GDP-mannose -> H2O + GDP-4-dehydro-D-rhamnose  (cytosol)
   Genes: UEA63165.1

7. GDP:D-mannose-1-phosphate guanylyltransferase (rxn00640_c0), EC 2.7.7.22
   GDP + D-Mannose1-phosphate -> Phosphate + GDP-mannose  (cytosol)
   Genes: UEA62677.1 or UEA63617.1